Pathway: Metabolic pathways - Dryobates pubescens (Downy woodpecker) (part 9 of 12)
KEGG pathway dpub01100
Organism: Dryobates pubescens (Downy woodpecker) (Eukaryotes > Animals > Birds > other Telluraves)
The steps and any description are KEGG's general ones. This genome's genes are matched to them by orthology.

Further reactions:
N(omega)-Hydroxyarginine <=> Nitric oxide. NADPH + 2 N(omega)-Hydroxyarginine + 2 Oxygen + H+ <=> NADP+ + 2 Nitric oxide + 2 L-Citrulline + 2 H2O (R00111, EC 1.14.13.39). Catalysed by nitric-oxide synthase, brain: NOS1; nitric-oxide synthase, inducible: NOS2; nitric-oxide synthase, endothelial: NOS3.
4-Guanidinobutanoate <=> 4-Aminobutanoate. L-Arginine + 4-Aminobutanoate <=> L-Ornithine + 4-Guanidinobutanoate (R01989, EC 2.1.4.1). Catalysed by glycine amidinotransferase: GATM.
4-Aminobutanoate <=> Homocarnosine. Homocarnosine + H2O <=> 4-Aminobutanoate + L-Histidine (R01992, EC 3.4.13.18, 3.4.13.20). Catalysed by beta-Ala-His dipeptidase: 104302225; cytosolic nonspecific dipeptidase: CNDP2.
4-Guanidinobutanoate <=> 4-Aminobutanoate. 4-Guanidinobutanoate + H2O <=> 4-Aminobutanoate + Urea (R01990, EC 3.5.3.7). Catalysed by taurocyamine/4-guanidinobutanoate/3-guanidinopropanoate hydrolase: AGMAT (104305901).
D-Arginine <=> 5-Guanidino-2-oxopentanoate. D-Arginine + H2O + Oxygen <=> 5-Guanidino-2-oxopentanoate + Ammonia + Hydrogen peroxide (R02923, EC 1.4.3.3). Catalysed by D-amino-acid oxidase: DAO.
L-Citrulline <=> L-Arginine. 2 L-Arginine + 4 Oxygen + 3 NADPH + 3 H+ <=> 2 Nitric oxide + 2 L-Citrulline + 3 NADP+ + 4 H2O (R00557, EC 1.14.13.39). Catalysed by nitric-oxide synthase, brain: NOS1; nitric-oxide synthase, inducible: NOS2; nitric-oxide synthase, endothelial: NOS3.
Pyridoxamine phosphate <=> Pyridoxamine. ATP + Pyridoxamine <=> ADP + Pyridoxamine phosphate (R02493, EC 2.7.1.35). Catalysed by pyridoxine kinase: PDXK.
Pyridoxamine phosphate <=> Pyridoxamine. Pyridoxamine + Orthophosphate <=> Pyridoxamine phosphate + H2O (R02494, EC 3.1.3.74). Catalysed by pyridoxal phosphate phosphatase PHOSPHO2: PHOSPHO2.
D-Gluconic acid <=> D-Glucono-1,5-lactone. D-Glucono-1,5-lactone + H2O <=> D-Gluconic acid (R01519, EC 3.1.1.17). Catalysed by gluconolactonase: 104302123, 104302124.
D-Gluconic acid <=> 6-Phospho-D-gluconate. ATP + D-Gluconic acid <=> ADP + 6-Phospho-D-gluconate (R01737, EC 2.7.1.12). Catalysed by gluconokinase: IDNK (104302627).
Tryptamine <=> Indole-3-acetaldehyde. Tryptamine + H2O + Oxygen <=> Indole-3-acetaldehyde + Ammonia + Hydrogen peroxide (R02173, EC 1.4.3.4). Catalysed by monoamine oxidase: 104303668, 104303808.
Pregnenolone <=> 3beta-Hydroxypregn-5-en-20-one sulfate. Pregnenolone + Sulfate <=> 3beta-Hydroxypregn-5-en-20-one sulfate + H2O (R08942, EC 3.1.6.2). Catalysed by steryl-sulfatase: STS.
17alpha-Hydroxyprogesterone <=> Androstenedione. 17alpha-Hydroxyprogesterone + [Reduced NADPH---hemoprotein reductase] + Oxygen <=> Androstenedione + Acetate + [Oxidized NADPH---hemoprotein reductase] + H2O (R08518, EC 1.14.14.32). Catalysed by steroid 17alpha-monooxygenase / 17alpha-hydroxyprogesterone deacetylase: 104307099.
11beta-Hydroxyandrost-4-ene-3,17-dione <=> Adrenosterone. 11beta-Hydroxyandrost-4-ene-3,17-dione + NADP+ <=> Adrenosterone + NADPH + H+ (R04758, EC 1.1.1.146). Catalysed by corticosteroid 11-beta-dehydrogenase isozyme 1: 104296488, HSD11B1, HSD11B1L.
Androstenedione <=> 5alpha-Androstane-3,17-dione. 5alpha-Androstane-3,17-dione + NADP+ <=> Androstenedione + NADPH + H+ (R10242, EC 1.3.1.22). Catalysed by 3-oxo-5-alpha-steroid 4-dehydrogenase 1: SRD5A1; 3-oxo-5-alpha-steroid 4-dehydrogenase 2: SRD5A2; 3-oxo-5-alpha-steroid 4-dehydrogenase 3 / polyprenol reductase: SRD5A3.
5alpha-Androstane-3,17-dione <=> Dihydrotestosterone. 5alpha-Androstane-3,17-dione + NADPH + H+ <=> Dihydrotestosterone + NADP+ (R13220, EC 1.1.1.64). Catalysed by testosterone 17beta-dehydrogenase (NADP+): HSD17B3.
Androsterone <=> Androsterone glucuronide. Androsterone + UDP-glucuronate <=> Androsterone glucuronide + UDP (R02478, EC 2.4.1.17). Catalysed by glucuronosyltransferase: 104298572, 104300219, 104308875, 104308876, 104308879, 104308880, 104308881, 104308882, 104308883, 104308884.
Progesterone <=> 5beta-Pregnane-3,20-dione. 5beta-Pregnane-3,20-dione + Acceptor <=> Progesterone + Reduced acceptor (R02215, EC 1.3.99.6). Catalysed by 3-oxo-5-beta-steroid 4-dehydrogenase: AKR1D1.
Progesterone <=> 5beta-Pregnane-3,20-dione. Progesterone + NADPH + H+ <=> 5beta-Pregnane-3,20-dione + NADP+ (R02219, EC 1.3.1.3). Catalysed by 3-oxo-5-beta-steroid 4-dehydrogenase: AKR1D1.
Dehydroepiandrosterone <=> Dehydroepiandrosterone sulfate. Dehydroepiandrosterone sulfate + H2O <=> Dehydroepiandrosterone + Sulfate (R03404, EC 3.1.6.2). Catalysed by steryl-sulfatase: STS.
Estrone <=> Estradiol-17beta. Estradiol-17beta + NAD+ <=> Estrone + NADH + H+ (R02352, EC 1.1.1.62). Catalysed by 17beta-estradiol 17-dehydrogenase / very-long-chain 3-oxoacyl-CoA reductase: HSD17B12 (104303050); 17beta-estradiol 17-dehydrogenase / 3alpha(17beta)-hydroxysteroid dehydrogenase (NAD+): HSD17B2; 17beta-estradiol 17-dehydrogenase / 3beta-hydroxysteroid 3-dehydrogenase: HSD17B7.
Estradiol-17beta <=> 19-Oxotestosterone. 19-Oxotestosterone + Oxygen + [Reduced NADPH---hemoprotein reductase] <=> Estradiol-17beta + Formate + [Oxidized NADPH---hemoprotein reductase] + H2O (R03087, EC 1.14.14.14). Catalysed by aromatase: 104297321.
19-Oxotestosterone <=> 19-Hydroxytestosterone. 19-Hydroxytestosterone + [Reduced NADPH---hemoprotein reductase] + Oxygen <=> 19-Oxotestosterone + [Oxidized NADPH---hemoprotein reductase] + 2 H2O (R04761, EC 1.14.14.14). Catalysed by aromatase: 104297321.
19-Hydroxytestosterone <=> Testosterone. Testosterone + [Reduced NADPH---hemoprotein reductase] + Oxygen <=> 19-Hydroxytestosterone + [Oxidized NADPH---hemoprotein reductase] + H2O (R02501, EC 1.14.14.14). Catalysed by aromatase: 104297321.
Testosterone <=> Androstenediol. Testosterone + H+ + NADH <=> Androstenediol + NAD+ (R02499, EC 1.1.1.145, 5.3.3.1). Catalysed by 3beta-hydroxy-Delta5-steroid dehydrogenase / steroid Delta-isomerase: 104298412.
Estriol <=> 16alpha-Hydroxyestrone. Estriol + NAD+ <=> 16alpha-Hydroxyestrone + NADH + H+ (R04681, EC 1.1.1.62). Catalysed by 17beta-estradiol 17-dehydrogenase / very-long-chain 3-oxoacyl-CoA reductase: HSD17B12; 17beta-estradiol 17-dehydrogenase / 3alpha(17beta)-hydroxysteroid dehydrogenase (NAD+): HSD17B2; 17beta-estradiol 17-dehydrogenase / 3beta-hydroxysteroid 3-dehydrogenase: HSD17B7.
Estriol <=> 16alpha-Hydroxyestrone. Estriol + NADP+ <=> 16alpha-Hydroxyestrone + NADPH + H+ (R04682, EC 1.1.1.62). Catalysed by 17beta-estradiol 17-dehydrogenase / very-long-chain 3-oxoacyl-CoA reductase: HSD17B12; 17beta-estradiol 17-dehydrogenase / 3alpha(17beta)-hydroxysteroid dehydrogenase (NAD+): HSD17B2; 17beta-estradiol 17-dehydrogenase / 3beta-hydroxysteroid 3-dehydrogenase: HSD17B7.
Estrone <=> Estradiol-17beta. Estradiol-17beta + NADP+ <=> Estrone + NADPH + H+ (R02353, EC 1.1.1.62). Catalysed by 17beta-estradiol 17-dehydrogenase / very-long-chain 3-oxoacyl-CoA reductase: HSD17B12; 17beta-estradiol 17-dehydrogenase / 3alpha(17beta)-hydroxysteroid dehydrogenase (NAD+): HSD17B2; 17beta-estradiol 17-dehydrogenase / 3beta-hydroxysteroid 3-dehydrogenase: HSD17B7.
Estrone <=> 16alpha-Hydroxyestrone. Estrone + H+ + Oxygen + NADPH <=> 16alpha-Hydroxyestrone + NADP+ + H2O (R02356, EC 1.14.14.1). Catalysed by cytochrome P450 family 3 subfamily A: 104297083, 104297093.
Thymine <=> Thymidine. Thymidine + Orthophosphate <=> Thymine + 2-Deoxy-D-ribose 1-phosphate (R01570, EC 2.4.2.4). Catalysed by thymidine phosphorylase: TYMP (104304914).
Thymidine <=> dTMP. ATP + Thymidine <=> ADP + dTMP (R01567, EC 2.7.1.21). Catalysed by thymidine kinase: TK1 (104297975), TK2 (104300847).
dTMP <=> dTDP. dTDP + H2O <=> dTMP + Orthophosphate (R02092, EC 3.6.1.5). Catalysed by apyrase: 104299587, 104299588, 104299590, ENTPD1.
dTDP <=> dTTP. dTTP + H2O <=> dTDP + Orthophosphate (R02095, EC 3.6.1.5). Catalysed by apyrase: 104299587, 104299588, 104299590, ENTPD1.
dTTP <=> dTMP. dTTP + H2O <=> dTMP + Diphosphate (R11323, EC 3.6.1.9, 3.6.1.-). Catalysed by ectonucleotide pyrophosphatase/phosphodiesterase family member 1/3: 104300082, ENPP1, 104309614; putative bifunctional nucleoside triphosphate pyrophosphatase / methyltransferase: ASMTL.
Thymidine <=> dTMP. dTMP + H2O <=> Thymidine + Orthophosphate (R01569, EC 3.1.3.5, 3.1.3.89). Catalysed by 5'-nucleotidase: NT5M, NT5C, 104303184, 104305992, NT5C2, NT5C1A, NT5C1B; 5'-deoxynucleotidase: HDDC2; 5'-nucleotidase: NT5E.
iGb3-Cer + UDP-N-acetyl-D-galactosamine <=> iGb4-Cer. UDP-N-acetyl-D-galactosamine + iGb3-Cer <=> UDP + iGb4-Cer (R11321, EC 2.4.1.79). Catalysed by galactosylgalactosylglucosylceramide beta-D-acetylgalactosaminyltransferase: B3GALNT1.
Thomsen-Friedenreich antigen <=> Sialyl T antigen. CMP-N-acetylneuraminate + Thomsen-Friedenreich antigen <=> CMP + Sialyl T antigen (R05913, EC 2.4.3.4). Catalysed by beta-galactoside alpha-2,3-sialyltransferase (sialyltransferase 4A): ST3GAL1 (104301555); beta-galactoside alpha-2,3-sialyltransferase (sialyltransferase 4B): ST3GAL2 (104305083).
Sialyl T antigen <=> (Gal)1 (GalNAc)1 (Neu5Ac)2 (Ser/Thr)1. CMP-N-acetylneuraminate + Sialyl T antigen <=> CMP + G00027 (R05914, EC 2.4.3.3, 2.4.3.7). Catalysed by N-acetylgalactosaminide alpha-2,6-sialyltransferase (sialyltransferase 7C): ST6GALNAC3 (104304609); N-acetylgalactosaminide alpha-2,6-sialyltransferase (sialyltransferase 7D): ST6GALNAC4 (104306524); alpha-N-acetylgalactosaminide alpha-2,6-sialyltransferase (sialyltransferase 7A): ST6GALNAC1 (104298008); alpha-N-acetylgalactosaminide alpha-2,6-sialyltransferase (sialyltransferase 7B): ST6GALNAC2 (104297906).
(GalNAc)1 (GlcNAc)1 (Ser/Thr)1 <=> (Gal)1 (GalNAc)1 (GlcNAc)1 (Ser/Thr)1. UDP-D-galactose + G00031 <=> UDP + G00032 (R07628, EC 2.4.1.-). Catalysed by beta-1,4-galactosyltransferase 5: B4GALT5.
Biotin <=> Biotinyl-5'-AMP. ATP + Biotin <=> Diphosphate + Biotinyl-5'-AMP (R01074, EC 6.3.4.10, 6.3.4.11, 6.3.4.15, 6.3.4.9). Catalysed by biotin---protein ligase: HLCS (104304944).
Biotinyl-5'-AMP <=> Holo-[carboxylase]. Biotinyl-5'-AMP + Apo-[carboxylase] <=> AMP + Holo-[carboxylase] (R05145, EC 6.3.4.10, 6.3.4.11, 6.3.4.15, 6.3.4.9). Catalysed by biotin---protein ligase: HLCS.
HCO3- <=> CO2. HCO3- + H+ <=> CO2 + H2O (R10092, EC 4.2.1.1). Catalysed by carbonic anhydrase: CA12 (104297438), CA9 (104298232), CA7 (104300809), CA8 (104303514), CA5A (104303842), CA6 (104305928), 104309047, 104309196, 104309197, 104309207; carbonic anhydrase 2: CA2 (104309198); carbonic anhydrase 4: 104307788.
Starch <=> alpha-D-Glucose. Starch + H2O <=> D-Glucose + Starch (R01790, EC 3.2.1.3). Catalysed by maltase-glucoamylase: 104308890, 104308979.
Starch <=> Dextrin. Starch <=> Dextrin + Maltose (R02112, EC 3.2.1.1). Catalysed by alpha-amylase: 104309715, 104309716.
Maltodextrin <=> Maltose. Maltodextrin + H2O <=> Maltose (R11262, EC 3.2.1.1). Catalysed by alpha-amylase: 104309715, 104309716.
Maltose <=> D-Glucose. Maltose + H2O <=> 2 D-Glucose (R00028, EC 3.2.1.20). Catalysed by alpha-glucosidase: 104308954; maltase-glucoamylase: 104308890, 104308979; lysosomal alpha-glucosidase: GAA; neutral alpha-glucosidase C: GANC.
S-Adenosyl-L-homocysteine <=> S-Adenosyl-L-methionine. S-Adenosyl-L-methionine + Glycine <=> S-Adenosyl-L-homocysteine + Sarcosine (R00367, EC 2.1.1.20). Catalysed by glycine N-methyltransferase: GNMT (104300901).
6-Pyruvoyltetrahydropterin <=> 6-Lactoyl-5,6,7,8-tetrahydropterin. 6-Lactoyl-5,6,7,8-tetrahydropterin + NADP+ <=> 6-Pyruvoyltetrahydropterin + NADPH + H+ (R04285, EC 1.1.1.184, 1.1.1.21). Catalysed by aldehyde reductase: 104302298, 104304684, 104304685, 104304695; carbonyl reductase 1: CBR1 (104304938).
6-Lactoyl-5,6,7,8-tetrahydropterin <=> Tetrahydrobiopterin. Tetrahydrobiopterin + NADP+ <=> 6-Lactoyl-5,6,7,8-tetrahydropterin + NADPH + H+ (R01813, EC 1.1.1.153). Catalysed by sepiapterin reductase: SPR.
Tetrahydrobiopterin <=> Dihydrobiopterin. Dihydrobiopterin + NADH + H+ <=> Tetrahydrobiopterin + NAD+ (R01793, EC 1.5.1.34). Catalysed by dihydropteridine reductase: QDPR (104309166).
7,8-Dihydrobiopterin <=> Sepiapterin. 7,8-Dihydrobiopterin + NADP+ <=> Sepiapterin + NADPH + H+ (R02975, EC 1.1.1.153, 1.1.1.184). Catalysed by sepiapterin reductase: SPR; carbonyl reductase 1: CBR1.
Tetrahydrobiopterin <=> Dihydrobiopterin. Dihydrobiopterin + NADPH + H+ <=> Tetrahydrobiopterin + NADP+ (R01794, EC 1.5.1.34). Catalysed by dihydropteridine reductase: QDPR.
Tetrahydrobiopterin <=> 4a-Hydroxytetrahydrobiopterin. L-Phenylalanine + Tetrahydrobiopterin + Oxygen <=> L-Tyrosine + 4a-Hydroxytetrahydrobiopterin (R07211, EC 1.14.16.1). Catalysed by phenylalanine-4-hydroxylase: PAH.
4a-Hydroxytetrahydrobiopterin <=> Dihydrobiopterin. 4a-Hydroxytetrahydrobiopterin <=> Dihydrobiopterin + H2O (R04734, EC 4.2.1.96). Catalysed by 4a-hydroxytetrahydrobiopterin dehydratase: PCBD1 (104308868), PCBD2 (104310194).
Tetrahydrobiopterin <=> 4a-Hydroxytetrahydrobiopterin. L-Tyrosine + Tetrahydrobiopterin + Oxygen <=> 3,4-Dihydroxy-L-phenylalanine + 4a-Hydroxytetrahydrobiopterin (R07212, EC 1.14.16.2). Catalysed by tyrosine 3-monooxygenase: 104296572, TH.
Tetrahydrobiopterin <=> 4a-Hydroxytetrahydrobiopterin. L-Tryptophan + Tetrahydrobiopterin + Oxygen <=> 5-Hydroxy-L-tryptophan + 4a-Hydroxytetrahydrobiopterin (R07213, EC 1.14.16.4). Catalysed by tryptophan 5-monooxygenase: TPH2, TPH1.
Tetrahydrobiopterin <=> 6-(1'-Hydroxy-2'-oxopropyl)-tetrahydropterin. Tetrahydrobiopterin + NADP+ <=> 6-(1'-Hydroxy-2'-oxopropyl)-tetrahydropterin + NADPH + H+ (R11764, EC 1.1.1.21). Catalysed by aldehyde reductase: 104302298, 104304684, 104304685, 104304695.
6-(1'-Hydroxy-2'-oxopropyl)-tetrahydropterin <=> 6-Pyruvoyltetrahydropterin. 6-(1'-Hydroxy-2'-oxopropyl)-tetrahydropterin + NADP+ <=> 6-Pyruvoyltetrahydropterin + NADPH + H+ (R11763, EC 1.1.1.153). Catalysed by sepiapterin reductase: SPR.
Tetrahydrobiopterin <=> 7,8-Dihydrobiopterin. Tetrahydrobiopterin + NADP+ <=> 7,8-Dihydrobiopterin + NADPH + H+ (R11765, EC 1.5.1.3). Catalysed by dihydrofolate reductase: DHFR.
Naringenin <=> Naringenin 7-O-beta-D-glucoside. Naringenin 7-O-beta-D-glucoside + H2O <=> Naringenin + beta-D-Glucose (R13081, EC 3.2.1.21). Catalysed by beta-glucosidase: 104307421.
N-Acetylneuraminate <=> N-Acetyl-D-mannosamine. N-Acetylneuraminate <=> N-Acetyl-D-mannosamine + Pyruvate (R01811, EC 4.1.3.3). Catalysed by N-acetylneuraminate lyase: NPL (104308008).
Tyramine <=> 4-Hydroxyphenylacetaldehyde. Tyramine + H2O + Oxygen <=> 4-Hydroxyphenylacetaldehyde + Ammonia + Hydrogen peroxide (R02382, EC 1.4.3.21, 1.4.3.4). Catalysed by monoamine oxidase: 104303668, 104303808; primary-amine oxidase: 104300573, AOC3.
Very-long-chain acyl-CoA <=> Very-long-chain trans-2,3-dehydroacyl-CoA. Very-long-chain acyl-CoA + NADP+ <=> Very-long-chain trans-2,3-dehydroacyl-CoA + NADPH + H+ (R10828, EC 1.3.1.93). Catalysed by very-long-chain enoyl-CoA reductase: TECR (104308682).
1,3-Diaminopropane <=> 3-Aminopropanal. 1,3-Diaminopropane + Oxygen + H2O <=> 3-Aminopropanal + Ammonia + Hydrogen peroxide (R03139, EC 1.4.3.21). Catalysed by primary-amine oxidase: 104300573, AOC3.
(S)-4-Hydroxymandelonitrile <=> Dhurrin. Dhurrin + H2O <=> (S)-4-Hydroxymandelonitrile + beta-D-Glucose (R10035, EC 3.2.1.21). Catalysed by beta-glucosidase: 104307421.
Sphinganine 1-phosphate <=> Ethanolamine phosphate. Sphinganine 1-phosphate <=> Ethanolamine phosphate + Hexadecanal (R02464, EC 4.1.2.27). Catalysed by sphinganine-1-phosphate aldolase: SGPL1.
Ethanolamine phosphate <=> Acetaldehyde. Ethanolamine phosphate + H2O <=> Acetaldehyde + Ammonia + Orthophosphate (R00748, EC 4.2.3.2). Catalysed by ethanolamine-phosphate phospho-lyase: ETNPPL (104301794).
Sphinganine <=> Dihydroceramide. Dihydroceramide + H2O <=> Fatty acid + Sphinganine (R06518, EC 3.5.1.23). Catalysed by dihydroceramidase: ACER3 (104306028); acid ceramidase: ASAH1; neutral ceramidase: ASAH2.
Sphinganine <=> Sphinganine 1-phosphate. Sphinganine 1-phosphate + H2O <=> Sphinganine + Orthophosphate (R06520, EC 3.1.3.4). Catalysed by phospholipid phosphatase: PLPP1, PLPP2, PLPP3; sphingosine-1-phosphate phosphatase 1: SGPP1 (104303276); sphingosine-1-phosphate phosphotase 2: SGPP2 (104297650).
Phytosphingosine <=> Phytoceramide. Phytoceramide + H2O <=> Fatty acid + Phytosphingosine (R06528, EC 3.5.1.23). Catalysed by acid ceramidase: ASAH1; neutral ceramidase: ASAH2.
N-Acylsphingosine <=> Ceramide 1-phosphate. ATP + N-Acylsphingosine <=> ADP + Ceramide 1-phosphate (R01495, EC 2.7.1.138). Catalysed by ceramide kinase: CERK (104308956).
N-Acylsphingosine <=> Sphingosine. Acyl-CoA + Sphingosine <=> CoA + N-Acylsphingosine (R01496, EC 2.3.1.291, 2.3.1.297, 2.3.1.298, 2.3.1.299). Catalysed by sphingoid base N-stearoyltransferase: CERS1; sphingoid base N-palmitoyltransferase: CERS6, CERS5; very-long-chain ceramide synthase: 104308479, 104308490; very-long-chain ceramide synthase / ultra-long-chain ceramide synthase: CERS3.
Sphingosine <=> Psychosine. UDP-alpha-D-galactose + Sphingosine <=> UDP + Psychosine (R01928, EC 2.4.1.47). Catalysed by ceramide galactosyltransferase: 104297688, UGT8.
Sphingosine <=> Sphingosine 1-phosphate. Sphingosine 1-phosphate + H2O <=> Sphingosine + Orthophosphate (R06521, EC 3.1.3.4). Catalysed by phospholipid phosphatase: PLPP1, PLPP2, PLPP3; sphingosine-1-phosphate phosphatase 1: SGPP1; sphingosine-1-phosphate phosphotase 2: SGPP2.
Sphingosine <=> Psychosine. Psychosine + H2O <=> D-Galactose + Sphingosine (R13179, EC 3.2.1.46). Catalysed by galactosylceramidase: GALC (104304132).
N-Acylsphingosine <=> Glucosylceramide. Glucosylceramide + H2O <=> D-Glucose + N-Acylsphingosine (R01498, EC 3.2.1.45). Catalysed by glucosylceramidase: 104310251, GBA1 (104310256), 104310271; non-lysosomal glucosylceramidase: GBA2 (104304843).
N-Acylsphingosine <=> Sphingomyelin. Sphingomyelin + H2O <=> N-Acylsphingosine + Choline phosphate (R02541, EC 3.1.4.12). Catalysed by sphingomyelin phosphodiesterase 2: SMPD2 (104305364); sphingomyelin phosphodiesterase 3: SMPD3 (104299001); sphingomyelin phosphodiesterase 4: SMPD4 (104309678); ectonucleotide pyrophosphatase/phosphodiesterase family member 7: ENPP7 (104297967).
N-Acylsphingosine <=> Galactosylceramide. Galactosylceramide + H2O <=> D-Galactose + N-Acylsphingosine (R03617, EC 3.2.1.46). Catalysed by galactosylceramidase: GALC.
Galactosylceramide <=> GM4. Galactosylceramide + N-Acetylneuraminate <=> GM4 + H2O (R04018, EC 3.2.1.18). Catalysed by sialidase-2/3/4: NEU4 (104299312), NEU2 (104300662).
Galactosylceramide <=> Sulfatide. Sulfatide + H2O <=> Galactosylceramide + Sulfate (R04856, EC 3.1.6.8). Catalysed by arylsulfatase A: ARSA (104306214).
N-Acylsphingosine <=> Ceramide 1-phosphate. Ceramide 1-phosphate + H2O <=> N-Acylsphingosine + Orthophosphate (R06522, EC 3.1.3.4). Catalysed by phospholipid phosphatase: PLPP1, PLPP2, PLPP3; sphingosine-1-phosphate phosphatase 1: SGPP1; sphingosine-1-phosphate phosphotase 2: SGPP2.
N-Acylsphingosine <=> Sphingomyelin. N-Acylsphingosine + Phosphatidylcholine <=> Sphingomyelin + 1,2-Diacyl-sn-glycerol (R08969, EC 2.7.8.27). Catalysed by sphingomyelin synthase / ceramide phosphoethanolamine synthase / phosphatidylethanolamine phospholipase C: SGMS2 (104301799), SGMS1 (104302463).
S-(Hydroxymethyl)glutathione <=> S-Formylglutathione. S-(Hydroxymethyl)glutathione + NAD+ <=> S-Formylglutathione + NADH + H+ (R06983, EC 1.1.1.284). Catalysed by S-(hydroxymethyl)glutathione dehydrogenase / alcohol dehydrogenase: ADH5.
S-Formylglutathione <=> Formate. S-Formylglutathione + H2O <=> Formate + Glutathione (R00527, EC 3.1.2.12). Catalysed by S-formylglutathione hydrolase: ESD (104305412).
(GlcNAc)2 (Man)5 (Asn)1 <=> (GlcNAc)3 (Man)5 (Asn)1. UDP-N-acetyl-D-glucosamine + G00012 <=> UDP + G00013 (R05983, EC 2.4.1.101). Catalysed by alpha-1,3-mannosyl-glycoprotein beta-1,2-N-acetylglucosaminyltransferase: MGAT1 (104303700).
(GalNAc)2 (GlcA)1 (S)2 <=> DWA-2. G12336 + H2O <=> DWA-2 + N-Acetylgalactosamine 4-sulfate (R07825, EC 3.2.1.35). Catalysed by hyaluronoglucosaminidase: 104296369, SPAM1, HYAL1, HYAL2, HYAL3.
Molybdoenzyme molybdenum cofactor <=> Thio-molybdenum cofactor. Molybdoenzyme molybdenum cofactor + L-Cysteine + Reduced acceptor + H+ <=> Thio-molybdenum cofactor + L-Alanine + H2O + Acceptor (R11583, EC 2.8.1.9). Catalysed by molybdenum cofactor sulfurtransferase: MOCOS (104298612).
Dopamine <=> 3,4-Dihydroxyphenylacetaldehyde. Dopamine + H2O + Oxygen <=> 3,4-Dihydroxyphenylacetaldehyde + Ammonia + Hydrogen peroxide (R04300, EC 1.4.3.21, 1.4.3.4). Catalysed by monoamine oxidase: 104303668, 104303808; primary-amine oxidase: 104300573, AOC3.
Dopamine <=> 3-Methoxytyramine. S-Adenosyl-L-methionine + Dopamine <=> S-Adenosyl-L-homocysteine + 3-Methoxytyramine (R04301, EC 2.1.1.6). Catalysed by catechol O-methyltransferase: COMT (104309657).
3-Methoxytyramine <=> 3-Methoxy-4-hydroxyphenylacetaldehyde. 3-Methoxytyramine + H2O + Oxygen <=> 3-Methoxy-4-hydroxyphenylacetaldehyde + Hydrogen peroxide + Ammonia (R04890, EC 1.4.3.4). Catalysed by monoamine oxidase: 104303668, 104303808.
3-Methoxy-4-hydroxyphenylacetaldehyde <=> Homovanillate. 3-Methoxy-4-hydroxyphenylacetaldehyde + NAD+ + H2O <=> Homovanillate + NADH + H+ (R04888, EC 1.2.1.5). Catalysed by aldehyde dehydrogenase (NAD(P)+): ALDH3B1, 104299808.
Homovanillate <=> 3,4-Dihydroxyphenylacetate. S-Adenosyl-L-methionine + 3,4-Dihydroxyphenylacetate <=> S-Adenosyl-L-homocysteine + Homovanillate (R03304, EC 2.1.1.6). Catalysed by catechol O-methyltransferase: COMT.
3-Methoxy-4-hydroxyphenylacetaldehyde <=> Homovanillate. 3-Methoxy-4-hydroxyphenylacetaldehyde + NADP+ + H2O <=> Homovanillate + NADPH + H+ (R04889, EC 1.2.1.5). Catalysed by aldehyde dehydrogenase (NAD(P)+): ALDH3B1, 104299808.
gamma-L-Glutamyl-L-cysteine <=> 5-Oxoproline + L-Cysteine (R02743, EC 4.3.2.9). Catalysed by gamma-glutamylcyclotransferase: GGCT (104306994).
5-Oxoproline <=> L-Glutamate. ATP + 5-Oxoproline + 2 H2O <=> ADP + Orthophosphate + L-Glutamate (R00251, EC 3.5.2.9). Catalysed by 5-oxoprolinase (ATP-hydrolysing): OPLAH (104297216).
Propanoate <=> Propanoyl-CoA. ATP + Propanoate + CoA <=> AMP + Diphosphate + Propanoyl-CoA (R00925, EC 6.2.1.1, 6.2.1.17). Catalysed by acetyl-CoA synthetase: ACSS1, 104308242, ACSS2; propionyl-CoA synthetase: ACSS3 (104306217).
D-Tagatose 6-phosphate <=> D-Tagatose 1,6-bisphosphate. D-Tagatose 6-phosphate + ATP <=> D-Tagatose 1,6-bisphosphate + ADP (R03236, EC 2.7.1.11). Catalysed by 6-phosphofructokinase 1: PFKP, PFKL.
D-Tagatose 6-phosphate <=> D-Tagatose 1,6-bisphosphate. CTP + D-Tagatose 6-phosphate <=> CDP + D-Tagatose 1,6-bisphosphate (R03237, EC 2.7.1.11). Catalysed by 6-phosphofructokinase 1: PFKP, PFKL.
D-Tagatose 6-phosphate <=> D-Tagatose 1,6-bisphosphate. UTP + D-Tagatose 6-phosphate <=> UDP + D-Tagatose 1,6-bisphosphate (R03238, EC 2.7.1.11). Catalysed by 6-phosphofructokinase 1: PFKP, PFKL.
D-Tagatose 6-phosphate <=> D-Tagatose 1,6-bisphosphate. ITP + D-Tagatose 6-phosphate <=> IDP + D-Tagatose 1,6-bisphosphate (R03239, EC 2.7.1.11). Catalysed by 6-phosphofructokinase 1: PFKP, PFKL.
D-myo-Inositol 1,4,5-trisphosphate <=> 1D-myo-Inositol 1,4-bisphosphate. D-myo-Inositol 1,4,5-trisphosphate + H2O <=> 1D-myo-Inositol 1,4-bisphosphate + Orthophosphate (R03394, EC 3.1.3.56). Catalysed by inositol polyphosphate 5-phosphatase INPP5A: INPP5A; inositol polyphosphate 5-phosphatase INPP5J/K: INPP5K, INPP5J.
myo-Inositol 4-phosphate <=> myo-Inositol. myo-Inositol 4-phosphate + H2O <=> myo-Inositol + Orthophosphate (R01186, EC 3.1.3.25). Catalysed by myo-inositol-1(or 4)-monophosphatase: IMPA2, IMPA1.
D-myo-Inositol 1,4,5-trisphosphate <=> 1D-myo-Inositol 1,3,4,5-tetrakisphosphate. 1D-myo-Inositol 1,3,4,5-tetrakisphosphate + H2O <=> D-myo-Inositol 1,4,5-trisphosphate + Orthophosphate (R03434, EC 3.1.3.62). Catalysed by multiple inositol-polyphosphate phosphatase / 2,3-bisphosphoglycerate 3-phosphatase: MINPP1.
1D-myo-Inositol 1,3,4,5-tetrakisphosphate <=> 1D-myo-Inositol 1,3,4-trisphosphate. ATP + 1D-myo-Inositol 1,3,4-trisphosphate <=> ADP + 1D-myo-Inositol 1,3,4,5-tetrakisphosphate (R03428, EC 2.7.1.159). Catalysed by inositol-1,3,4-trisphosphate 5/6-kinase / inositol-tetrakisphosphate 1-kinase: ITPK1.
D-myo-Inositol 1,4,5-trisphosphate <=> 1D-myo-Inositol 1,4,5,6-tetrakisphosphate. ATP + D-myo-Inositol 1,4,5-trisphosphate <=> ADP + 1D-myo-Inositol 1,4,5,6-tetrakisphosphate (R05800, EC 2.7.1.151). Catalysed by inositol-polyphosphate multikinase: IPMK.
1D-myo-Inositol 1,4,5,6-tetrakisphosphate <=> 1D-myo-Inositol 1,3,4,5,6-pentakisphosphate. ATP + 1D-myo-Inositol 1,4,5,6-tetrakisphosphate <=> ADP + 1D-myo-Inositol 1,3,4,5,6-pentakisphosphate (R05801, EC 2.7.1.151). Catalysed by inositol-polyphosphate multikinase: IPMK.
4-Aminobutyraldehyde <=> 4-Aminobutanoate. 4-Aminobutyraldehyde + NADP+ + H2O <=> 4-Aminobutanoate + NADPH + H+ (R01986, EC 1.2.1.3). Catalysed by aldehyde dehydrogenase (NAD+): 104302807, ALDH3A2, ALDH2; aldehyde dehydrogenase family 9 member A1: ALDH9A1; aldehyde dehydrogenase family 7 member A1: ALDH7A1.
4-Aminobutyraldehyde <=> 4-Aminobutanoate. 4-Aminobutyraldehyde + NAD+ + H2O <=> 4-Aminobutanoate + NADH + H+ (R02549, EC 1.2.1.3). Catalysed by aldehyde dehydrogenase (NAD+): 104302807, ALDH3A2, ALDH2; aldehyde dehydrogenase family 9 member A1: ALDH9A1; aldehyde dehydrogenase family 7 member A1: ALDH7A1.
N-Methylputrescine <=> 1-Methylpyrrolinium. N-Methylputrescine + Oxygen + H+ <=> 1-Methylpyrrolinium + Hydrogen peroxide + Ammonia (R04027, EC 1.4.3.21). Catalysed by primary-amine oxidase: 104300573, AOC3.
Putrescine <=> N-Acetylputrescine. Acetyl-CoA + Putrescine <=> CoA + N-Acetylputrescine (R01154, EC 2.3.1.57). Catalysed by diamine N-acetyltransferase: SAT1 (104300486).
Spermidine <=> Spermine. S-Adenosylmethioninamine + Spermidine <=> 5'-Methylthioadenosine + Spermine (R02869, EC 2.5.1.22). Catalysed by spermine synthase: SMS (104300483).
5-Hydroxy-L-tryptophan <=> 5-Hydroxy-N-formylkynurenine. 5-Hydroxy-L-tryptophan + Oxygen <=> 5-Hydroxy-N-formylkynurenine (R02702, EC 1.13.11.52). Catalysed by indoleamine 2,3-dioxygenase: IDO2.
5-Hydroxy-N-formylkynurenine <=> 5-Hydroxykynurenine. 5-Hydroxy-N-formylkynurenine + H2O <=> 5-Hydroxykynurenine + Formate (R04911, EC 3.5.1.9). Catalysed by arylformamidase: AFMID.
L-Noradrenaline <=> 3,4-Dihydroxymandelaldehyde. L-Noradrenaline + H2O + Oxygen <=> 3,4-Dihydroxymandelaldehyde + Ammonia + Hydrogen peroxide (R02532, EC 1.4.3.4). Catalysed by monoamine oxidase: 104303668, 104303808.
3,4-Dihydroxymandelaldehyde <=> L-Adrenaline. L-Adrenaline + H2O + Oxygen <=> 3,4-Dihydroxymandelaldehyde + Methylamine + Hydrogen peroxide (R02919, EC 1.4.3.4). Catalysed by monoamine oxidase: 104303668, 104303808.
L-Adrenaline <=> L-Metanephrine. S-Adenosyl-L-methionine + L-Adrenaline <=> S-Adenosyl-L-homocysteine + L-Metanephrine (R02920, EC 2.1.1.6). Catalysed by catechol O-methyltransferase: COMT.
L-Metanephrine <=> 3-Methoxy-4-hydroxyphenylglycolaldehyde. L-Metanephrine + H2O + Oxygen <=> 3-Methoxy-4-hydroxyphenylglycolaldehyde + Hydrogen peroxide + Methylamine (R04894, EC 1.4.3.4). Catalysed by monoamine oxidase: 104303668, 104303808.
3-Methoxy-4-hydroxyphenylglycolaldehyde <=> 3-Methoxy-4-hydroxymandelate. 3-Methoxy-4-hydroxyphenylglycolaldehyde + NAD+ + H2O <=> 3-Methoxy-4-hydroxymandelate + NADH + H+ (R04891, EC 1.2.1.5). Catalysed by aldehyde dehydrogenase (NAD(P)+): ALDH3B1, 104299808.
3-Methoxy-4-hydroxyphenylglycolaldehyde <=> 3-Methoxy-4-hydroxymandelate. 3-Methoxy-4-hydroxyphenylglycolaldehyde + NADP+ + H2O <=> 3-Methoxy-4-hydroxymandelate + NADPH + H+ (R04892, EC 1.2.1.5). Catalysed by aldehyde dehydrogenase (NAD(P)+): ALDH3B1, 104299808.
3,4-Dihydroxymandelaldehyde <=> 3,4-Dihydroxyphenylethyleneglycol. 3,4-Dihydroxyphenylethyleneglycol + NAD+ <=> 3,4-Dihydroxymandelaldehyde + NADH + H+ (R04880, EC 1.1.1.1). Catalysed by S-(hydroxymethyl)glutathione dehydrogenase / alcohol dehydrogenase: ADH5; alcohol dehydrogenase 1/7: 104305247, 104305250.
3,4-Dihydroxyphenylethyleneglycol <=> 3-Methoxy-4-hydroxyphenylethyleneglycol. S-Adenosyl-L-methionine + 3,4-Dihydroxyphenylethyleneglycol <=> S-Adenosyl-L-homocysteine + 3-Methoxy-4-hydroxyphenylethyleneglycol (R04881, EC 2.1.1.6). Catalysed by catechol O-methyltransferase: COMT.
3,4-Dihydroxymandelaldehyde <=> 3,4-Dihydroxymandelate. 3,4-Dihydroxymandelaldehyde + NAD+ + H2O <=> 3,4-Dihydroxymandelate + NADH + H+ (R04882, EC 1.2.1.5). Catalysed by aldehyde dehydrogenase (NAD(P)+): ALDH3B1, 104299808.
3,4-Dihydroxymandelate <=> 3-Methoxy-4-hydroxymandelate. S-Adenosyl-L-methionine + 3,4-Dihydroxymandelate <=> S-Adenosyl-L-homocysteine + 3-Methoxy-4-hydroxymandelate (R04887, EC 2.1.1.6). Catalysed by catechol O-methyltransferase: COMT.
3,4-Dihydroxymandelaldehyde <=> 3,4-Dihydroxymandelate. 3,4-Dihydroxymandelaldehyde + NADP+ + H2O <=> 3,4-Dihydroxymandelate + NADPH + H+ (R04883, EC 1.2.1.5). Catalysed by aldehyde dehydrogenase (NAD(P)+): ALDH3B1, 104299808.
L-Noradrenaline <=> L-Normetanephrine. S-Adenosyl-L-methionine + L-Noradrenaline <=> S-Adenosyl-L-homocysteine + L-Normetanephrine (R02534, EC 2.1.1.6). Catalysed by catechol O-methyltransferase: COMT.
L-Normetanephrine <=> 3-Methoxy-4-hydroxyphenylglycolaldehyde. L-Normetanephrine + H2O + Oxygen <=> 3-Methoxy-4-hydroxyphenylglycolaldehyde + Ammonia + Hydrogen peroxide (R04893, EC 1.4.3.4). Catalysed by monoamine oxidase: 104303668, 104303808.
L-Glutamate 5-semialdehyde <=> L-Glutamate. L-Glutamate 5-semialdehyde + NAD+ + H2O <=> L-Glutamate + NADH + H+ (R00245, EC 1.2.1.88). Catalysed by 1-pyrroline-5-carboxylate dehydrogenase: ALDH4A1.
3'-Phosphoadenylyl sulfate <=> Adenylyl sulfate. 3'-Phosphoadenylyl sulfate + H2O <=> Adenylyl sulfate + Orthophosphate (R00508, EC 3.1.3.7). Catalysed by 3'(2'), 5'-bisphosphate nucleotidase: BPNT1 (104299870); Golgi-resident PAP phosphatase: BPNT2 (104303517).
D-Galactose <=> Galactitol. D-Galactose + NADH + H+ <=> Galactitol + NAD+ (R01093, EC 1.1.1.21). Catalysed by aldehyde reductase: 104302298, 104304684, 104304685, 104304695.
D-Galactose <=> Galactitol. D-Galactose + NADPH + H+ <=> Galactitol + NADP+ (R01095, EC 1.1.1.21). Catalysed by aldehyde reductase: 104302298, 104304684, 104304685, 104304695.
